Purine and Pyrimidine Biosynthesis in Anaerotruncus colihominis DSM 17241
Subsystem of Anaerotruncus colihominis DSM 17241 (cgj-tang/MAMBO_MCMC_run), a genome-scale metabolic model of Anaerotruncus colihominis DSM 17241. It holds 14 reactions and 19 genes.
The model file names no subsystems; reactions are grouped by the subsystem or pathway that their identifiers have in BiGG, VMH, KEGG or MetaCyc, so a group may be only a fragment of its pathway.

1. adenylosuccinate synthase (ADSS), EC 6.3.4.4
   L-aspartate(1-) + GTP + IMP -> N6-(1,2-Dicarboxyethyl)-AMP + GDP + 2 H+ + phosphate  (cytosol)
   Genes: 445972.6.peg.2222

2. adenylsuccinate lyase (ADSL1r), EC 4.3.2.2
   N6-(1,2-Dicarboxyethyl)-AMP <-> AMP + Fumarate  (cytosol)
   Genes: 445972.6.peg.2390

3. adenylosuccinate lyase (ADSL2r), EC 4.3.2.2
   (S)-2-[5-Amino-1-(5-phospho-D-ribosyl)imidazole-4-carboxamido]succinate <-> 5-Amino-1-(5-Phospho-D-ribosyl)imidazole-4-carboxamide + Fumarate  (cytosol)
   Genes: 445972.6.peg.2390

4. phosphoribosylaminoimidazolecarboxamide formyltransferase (AICART), EC 2.1.2.3
   10-Formyltetrahydrofolate + 5-Amino-1-(5-Phospho-D-ribosyl)imidazole-4-carboxamide <-> 5-Formamido-1-(5-phospho-D-ribosyl)imidazole-4-carboxamide + 5,6,7,8-Tetrahydrofolate  (cytosol)
   Genes: 445972.6.peg.3781

5. IMP cyclohydrolase (IMPC), EC 3.5.4.10
   H2O + IMP <-> 5-Formamido-1-(5-phospho-D-ribosyl)imidazole-4-carboxamide  (cytosol)
   Genes: 445972.6.peg.3782

6. CTP synthase (glutamine) (CTPS2), EC 6.3.4.2
   ATP + L-glutamine + H2O + UTP -> ADP + CTP + L-glutamate(1-) + 2 H+ + phosphate  (cytosol)
   Genes: 445972.6.peg.602

7. glutamine phosphoribosyldiphosphate amidotransferase (GLUPRT), EC 2.4.2.14
   L-glutamine + H2O + 5-Phospho-alpha-D-ribose 1-diphosphate -> L-glutamate(1-) + Diphosphate + 5-Phospho-beta-D-ribosylamine  (cytosol)
   Genes: 445972.6.peg.3785

8. IMP dehydrogenase (IMPD), EC 1.1.1.205
   H2O + IMP + NAD+ -> H+ + NADH + Xanthosine 5'-phosphate  (cytosol)
   Genes: 445972.6.peg.3702

9. GMP synthase (GMPS2), EC 6.3.5.2
   ATP + L-glutamine + H2O + Xanthosine 5'-phosphate -> AMP + L-glutamate(1-) + GMP + 2 H+ + Diphosphate  (cytosol)
   Genes: 445972.6.peg.1830

10. guanylate kinase (GMPdATP) (GK2), EC 2.7.4.8
   dATP + GMP <-> dADP + GDP  (cytosol)
   Genes: 0000000.0.peg.3187

11. phosphoribosylaminoimidazolesuccinocarboxamide synthase (PRASCSi), EC 6.3.2.6
   5-amino-1-(5-phospho-D-ribosyl)imidazole-4-carboxylate + L-aspartate(1-) + ATP -> (S)-2-[5-Amino-1-(5-phospho-D-ribosyl)imidazole-4-carboxamido]succinate + ADP + H+ + phosphate  (cytosol)
   Genes: 445972.6.peg.3786

12. phosphoribosylformylglycinamidine synthase (PRFGS), EC 1.1.1.21
   ATP + N2-Formyl-N1-(5-phospho-D-ribosyl)glycinamide + L-glutamine + H2O -> ADP + 2-(Formamido)-N1-(5-phospho-D-ribosyl)acetamidine + L-glutamate(1-) + H+ + phosphate  (cytosol)
   Genes: 445972.6.peg.3219

13. phosphoribosylaminoimidazole synthase (PRAIS), EC 6.3.3.1
   ATP + 2-(Formamido)-N1-(5-phospho-D-ribosyl)acetamidine -> ADP + 5-amino-1-(5-phospho-D-ribosyl)imidazole + 2 H+ + phosphate  (cytosol)
   Genes: 445972.6.peg.3784

14. yUMP synthetase (YUMPS), EC 4.2.1.70
   alpha-D-Ribose 5-phosphate + uracil <-> H2O + Pseudouridine 5-phosphate  (cytosol)
   Genes: (0000000.0.peg.1263 and 0000000.0.peg.1993 and 0000000.0.peg.2425 and 0000000.0.peg.3194 and 0000000.0.peg.3504) or (0000000.0.peg.1263 and 0000000.0.peg.2411 and 0000000.0.peg.3194) or (0000000.0.peg.1263 and 0000000.0.peg.2574 and 0000000.0.peg.3194)